Exchange and demand reactions in Yarrowia lipolytica CLIB122
Subsystem of blankName (JBiaggi/GECKO), a genome-scale metabolic model of Yarrowia lipolytica CLIB122. It holds 3 reactions.

Boundary reactions, extracellular, leaves the system: erythritol; D-mannitol.
Boundary reactions, lipid particle, leaves the system: triglyceride.